One subsystem of OptFlux repository model iRC1080, a genome-scale metabolic model of an organism that the file does not name: 49 reactions and 41 genes.

1. Aldose 1-epimerase, EC 5.1.3.3
   alpha-D-glucose <=> beta-D-glucose  (cytosol)
   Genes: CRv4_Au5.s6.g12637.t1

2. Glucokinase/hexokinase (glc-B)
   ATP + beta-D-glucose => ADP + beta-D-glucose 6-phosphate + H+  (cytosol)
   Genes: CRv4_Au5.s1.g1623.t1 or CRv4_Au5.s2.g9153.t1

3. Glucose-6-phosphate isomerase, EC 5.1.3.15, 5.3.1.9
   alpha-D-glucose 6 phosphate <=> beta-D-glucose 6-phosphate  (cytosol)
   Genes: CRv4_Au5.s3.g10657.t3

4. glucose-6-phosphate isomerase (g6p-B)
   beta-D-glucose 6-phosphate <=> beta-D-Fructose 6-phosphate  (cytosol)
   Genes: CRv4_Au5.s3.g10657.t3

5. glucose-6-phosphate isomerase (g6p-A), EC 5.3.1.9
   alpha-D-glucose 6 phosphate <=> beta-D-Fructose 6-phosphate  (cytosol)
   Genes: CRv4_Au5.s3.g10657.t3

6. alcohol dehydrogenase
   Ethanol + PQQ (Pyrroloquinoline-quinone) oxidized form => Acetaldehyde + H+ + PQQ (pyrroloquinoline-quinone) reduced form  (glyoxysome)
   Genes: CRv4_Au5.s27.g10026.t1

7. Pyrroloquinoline-quinone maintenance
   H+ + PQQ (Pyrroloquinoline-quinone) oxidized form <=> PQQ (pyrroloquinoline-quinone) reduced form  (glyoxysome)

8. fructose-bisphosphate aldolase, flagellar, EC 4.1.2.13
   beta-D-Fructose 1,6-bisphosphate <=> Dihydroxyacetone phosphate + D-glyceraldehyde 3-phosphate  (flagellum)
   Genes: CRv4_Au5.s2.g8669.t1 or CRv4_Au5.s2.g9116.t1

9. glyceraldehyde-3-phosphate dehydrogenase (NAD). flagellar, EC 1.2.1.12, 1.2.1.59
   D-glyceraldehyde 3-phosphate + NAD+ + Phosphate <=> 3-Phospho-D-glyceroyl phosphate + H+ + NADH  (flagellum)
   Genes: CRv4_Au5.s7.g14516.t1

10. phosphoglycerate kinase, flagellar, EC 2.7.2.3
   3-Phospho-D-glyceroyl phosphate + ADP <=> 3-Phospho-D-glycerate + ATP  (flagellum)

11. phosphoglycerate mutase, flagellar, EC 5.4.2.1, 5.4.2.11, 5.4.2.12
   3-Phospho-D-glycerate <=> D-Glycerate 2-phosphate  (flagellum)
   Genes: CRv4_Au5.s10.g840.t1 or CRv4_Au5.s12.g3446.t1 or CRv4_Au5.s12.g3612.t1 or CRv4_Au5.s3.g10489.t1 or CRv4_Au5.s3.g10792.t1 or CRv4_Au5.s6.g12839.t2

12. enolase, flagellar, EC 4.2.1.11
   D-Glycerate 2-phosphate <=> H2O + Phosphoenolpyruvate  (flagellum)
   Genes: CRv4_Au5.s12.g3334.t1

13. pyruvate kinase, flagellar, EC 2.7.1.40
   ADP + H+ + Phosphoenolpyruvate => ATP + Pyruvate  (flagellum)
   Genes: CRv4_Au5.s12.g3734.t1 or CRv4_Au5.s2.g9759.t1

14. fructose-bisphosphate aldolase, mitochondria, EC 4.1.2.13
   beta-D-Fructose 1,6-bisphosphate <=> Dihydroxyacetone phosphate + D-glyceraldehyde 3-phosphate  (mitochondria)
   Genes: CRv4_Au5.s2.g8669.t1 or CRv4_Au5.s5.g12035.t1

15. glyceraldehyde 3-phosphate dehydrogenase (NAD), mitochondria, EC 1.2.1.12, 1.2.1.59
   D-glyceraldehyde 3-phosphate + NAD+ + Phosphate <=> 3-Phospho-D-glyceroyl phosphate + H+ + NADH  (mitochondria)
   Genes: CRv4_Au5.s12.g2782.t1

16. phosphoglycerate kinase, mitochondrial, EC 2.7.2.3
   3-Phospho-D-glyceroyl phosphate + ADP <=> 3-Phospho-D-glycerate + ATP  (mitochondria)

17. phosphoglycerate mutase, mitochondria, EC 5.4.2.1, 5.4.2.11, 5.4.2.12
   3-Phospho-D-glycerate <=> D-Glycerate 2-phosphate  (mitochondria)
   Genes: CRv4_Au5.s10.g840.t1 or CRv4_Au5.s12.g3446.t1 or CRv4_Au5.s12.g3612.t1 or CRv4_Au5.s3.g10489.t1 or CRv4_Au5.s3.g10792.t1 or CRv4_Au5.s6.g12839.t2

18. enolase, mitochondria, EC 4.2.1.11
   D-Glycerate 2-phosphate <=> H2O + Phosphoenolpyruvate  (mitochondria)
   Genes: CRv4_Au5.s12.g3334.t1

19. pyruvate kinase, mitochondrial, EC 2.7.1.40
   ADP + H+ + Phosphoenolpyruvate => ATP + Pyruvate  (mitochondria)
   Genes: CRv4_Au5.s12.g3734.t1 or CRv4_Au5.s2.g9759.t1

20. pyruvate dehydrogenase (lipoamide), mitochondrial irreversible, EC 1.2.4.1, 2.2.1.6, 4.1.1.1
   H+ + Pyruvate + Thiamine diphosphate => 2-(alpha-Hydroxyethyl)thiamine diphosphate + CO2  (mitochondria)
   Genes: (CRv4_Au5.s1.g2234.t1 and CRv4_Au5.s7.g14191.t1) or (CRv4_Au5.s1.g2234.t1 and CRv4_Au5.s3.g10466.t1) or (CRv4_Au5.s23.g9893.t1 and CRv4_Au5.s29.g10106.t1)

21. Pyruvate dehydrogenase (lipoamide), mitochondrial irreversible, EC 1.2.4.1
   2-(alpha-Hydroxyethyl)thiamine diphosphate + Lipoamide => S-Acetyldihydrolipoamide + Thiamine diphosphate  (mitochondria)
   Genes: (CRv4_Au5.s1.g2234.t1 and CRv4_Au5.s7.g14191.t1) or (CRv4_Au5.s1.g2234.t1 and CRv4_Au5.s3.g10466.t1) or (CRv4_Au5.s23.g9893.t1 and CRv4_Au5.s29.g10106.t1)

22. pyruvate dehydrogenase (dihydrolipoamide acetyltransferase), EC 2.3.1.12, 2.3.1.168
   S-Acetyldihydrolipoamide + CoA <=> Acetyl-CoA + Dihydrolipoamide  (mitochondria)
   Genes: CRv4_Au5.s6.g12446.t1 or CRv4_Au5.s29.g10094.t1

23. dihydrolipoamide dehydrogenase (E3), mitochondrial
   Dihydrolipoamide + NAD+ <=> H+ + Lipoamide + NADH  (mitochondria)
   Genes: CRv4_Au5.s31.g11386.t1

24. Pyruvate decarboxylase, EC 4.1.1.1
   2-(alpha-Hydroxyethyl)thiamine diphosphate => Acetaldehyde + Thiamine diphosphate  (mitochondria)
   Genes: CRv4_Au5.s3.g10466.t1

25. Glucokinase/hexokinase (glc-A), EC 2.7.1.1, 2.7.1.2
   ATP + alpha-D-glucose => ADP + alpha-D-glucose 6 phosphate + H+  (cytosol)
   Genes: CRv4_Au5.s1.g1623.t1 or CRv4_Au5.s2.g9153.t1

26. phosphoglucomutase, EC 5.4.2.2, 5.4.2.5
   D-Glucose 1-phosphate <=> alpha-D-glucose 6 phosphate  (cytosol)
   Genes: CRv4_Au5.s1.g1224.t1 or CRv4_Au5.s13.g5035.t2

27. Glucokinase/hexokinase, chloroplast (glc-A), EC 2.7.1.1, 2.7.1.2
   ATP + alpha-D-glucose => ADP + alpha-D-glucose 6 phosphate + H+  (chloroplast)
   Genes: CRv4_Au5.s1.g1623.t1 or CRv4_Au5.s2.g9153.t1

28. glucose-6-phosphate isomerase, chloroplast, EC 5.1.3.15, 5.3.1.9
   alpha-D-glucose 6 phosphate <=> beta-D-glucose 6-phosphate  (chloroplast)
   Genes: CRv4_Au5.s3.g10657.t3

29. glucose-6-phosphate isomerase, chloroplast (g6p-B), EC 5.3.1.9
   beta-D-glucose 6-phosphate <=> beta-D-Fructose 6-phosphate  (chloroplast)
   Genes: CRv4_Au5.s3.g10657.t3

30. phosphofructokinase, EC 2.7.1.11
   ATP + beta-D-Fructose 6-phosphate => ADP + beta-D-Fructose 1,6-bisphosphate + H+  (chloroplast)
   Genes: CRv4_Au5.s12.g4129.t1 or CRv4_Au5.s6.g12654.t1

31. fructose-bisphosphate aldolase, EC 4.1.2.13
   beta-D-Fructose 1,6-bisphosphate <=> Dihydroxyacetone phosphate + D-glyceraldehyde 3-phosphate  (chloroplast)
   Genes: CRv4_Au5.s1.g1108.t1 or CRv4_Au5.s2.g8669.t1

32. triosephosphate isomerase, EC 5.3.1.1
   Dihydroxyacetone phosphate <=> D-glyceraldehyde 3-phosphate  (chloroplast)
   Genes: CRv4_Au5.s1.g1557.t1

33. glyceraldehyde 3-phosphate dehydrogenase (NAD), EC 1.2.1.12, 1.2.1.59
   D-glyceraldehyde 3-phosphate + NAD+ + Phosphate <=> 3-Phospho-D-glyceroyl phosphate + H+ + NADH  (chloroplast)
   Genes: CRv4_Au5.s1.g1191.t1 and CRv4_Au5.s12.g2782.t1

34. Acylphosphatase, chloroplast, EC 3.6.1.7
   3-Phospho-D-glyceroyl phosphate + H2O => 3-Phospho-D-glycerate + H+ + Phosphate  (chloroplast)
   Genes: CRv4_Au5.s12.g3901.t1

35. phosphoglycerate kinase, chloroplast, EC 2.7.2.3
   3-Phospho-D-glyceroyl phosphate + ADP <=> 3-Phospho-D-glycerate + ATP  (chloroplast)
   Genes: CRv4_Au5.s22.g9800.t1

36. glucose-6-phosphate isomerase, chloroplast (g6p-A), EC 5.3.1.9
   alpha-D-glucose 6 phosphate <=> beta-D-Fructose 6-phosphate  (chloroplast)
   Genes: CRv4_Au5.s3.g10657.t3

37. phosphoglucomutase, chloroplast, EC 5.4.2.2, 5.4.2.5
   D-Glucose 1-phosphate <=> alpha-D-glucose 6 phosphate  (chloroplast)
   Genes: CRv4_Au5.s13.g5035.t1

38. Glucokinase/hexokinase, chloroplast (glc-B)
   ATP + beta-D-glucose => ADP + beta-D-glucose 6-phosphate + H+  (chloroplast)
   Genes: CRv4_Au5.s1.g1623.t1 or CRv4_Au5.s2.g9153.t1

39. Acylphosphatase
   3-Phospho-D-glyceroyl phosphate + H2O => 3-Phospho-D-glycerate + H+ + Phosphate  (cytosol)
   Genes: CRv4_Au5.s12.g3901.t1

40. phosphoglycerate mutase, EC 5.4.2.1, 5.4.2.11, 5.4.2.12
   3-Phospho-D-glycerate <=> D-Glycerate 2-phosphate  (cytosol)
   Genes: CRv4_Au5.s10.g840.t1 or CRv4_Au5.s12.g3446.t1 or CRv4_Au5.s12.g3612.t1 or CRv4_Au5.s3.g10489.t1 or CRv4_Au5.s3.g10792.t1 or CRv4_Au5.s6.g12839.t2

41. enolase, EC 4.2.1.11
   D-Glycerate 2-phosphate <=> H2O + Phosphoenolpyruvate  (cytosol)
   Genes: CRv4_Au5.s12.g3334.t1

42. pyruvate kinase, EC 2.7.1.40
   ADP + H+ + Phosphoenolpyruvate => ATP + Pyruvate  (cytosol)
   Genes: CRv4_Au5.s12.g3734.t1 or CRv4_Au5.s2.g9759.t1

43. phosphoglycerate kinase, EC 2.7.2.3
   3-Phospho-D-glycerate + ATP <=> 3-Phospho-D-glyceroyl phosphate + ADP  (cytosol)

44. glyceraldehyde-3-phosphate dehydrogenase (phosphorylating)
   3-Phospho-D-glyceroyl phosphate + H+ + NADH => D-glyceraldehyde 3-phosphate + NAD+ + Phosphate  (cytosol)
   Genes: CRv4_Au5.s7.g14516.t1

45. pyruvate dehydrogenase (acetyl-transferring), EC 1.2.4.1, 2.2.1.6, 4.1.1.1
   H+ + Pyruvate + Thiamine diphosphate => 2-(alpha-Hydroxyethyl)thiamine diphosphate + CO2  (chloroplast)
   Genes: (CRv4_Au5.s2.g8797.t1 and CRv4_Au5.s3.g11028.t1) or (CRv4_Au5.s23.g9893.t1 and CRv4_Au5.s29.g10106.t1)

46. Pyruvate dehydrogenase (lipoamide), chloroplast irreversible, EC 1.2.4.1
   2-(alpha-Hydroxyethyl)thiamine diphosphate + Lipoamide => S-Acetyldihydrolipoamide + Thiamine diphosphate  (chloroplast)
   Genes: (CRv4_Au5.s2.g8797.t1 and CRv4_Au5.s3.g11028.t1) or (CRv4_Au5.s23.g9893.t1 and CRv4_Au5.s29.g10106.t1)

47. pyruvate dehydrogenase (dihydrolipoamide acetyltransferase), chloroplast, EC 2.3.1.12, 2.3.1.168
   S-Acetyldihydrolipoamide + CoA <=> Acetyl-CoA + Dihydrolipoamide  (chloroplast)
   Genes: CRv4_Au5.s3.g10333.t1

48. dihydrolipoamide dehydrogenase (E3), chloroplast, EC 1.8.1, 1.8.1.4
   Dihydrolipoamide + NAD+ <=> H+ + Lipoamide + NADH  (chloroplast)
   Genes: CRv4_Au5.s1.g1301.t1

49. Pyruvate decarboxylase, chloroplast, EC 4.1.1.1
   2-(alpha-Hydroxyethyl)thiamine diphosphate => Acetaldehyde + Thiamine diphosphate  (chloroplast)

Subsystem: Glycolysis / Gluconeogenesis